One subsystem of blankName (QuantitativeBiology/ai-hackathon-humangem), a genome-scale metabolic model of Homo sapiens: 441 reactions and 70 genes (part 3 of 3).

reaction | equation | compartment | EC | gene rule | PMID
MAR03479 | 3(S)-hydroxy-tetracosa-12,15,18,21-all-cis-tetraenoyl-CoA <-> H2O + 2-trans-9,12,15,18-all-cis-tetracosapentaenoyl-CoA | endoplasmic reticulum | - | ELOVL1 | 10970790
MAR03442 | H+ + NADPH + 2-trans-9,12,15,18-all-cis-tetracosapentaenoyl-CoA <-> (9Z,12Z,15Z,18Z)-tetracosatetraenoyl-CoA + NADP+ | endoplasmic reticulum | - | ELOVL1 | 10970790
MAR03535 | 3(S)-hydroxy-tetracosa-12,15,18,21-all-cis-tetraenoyl-CoA <-> H2O + trans,cis,cis,cis,cis-2,12,15,18,21-tetracosapentaenoyl-CoA | endoplasmic reticulum | - | ELOVL1 | 10970790
MAR03507 | H+ + NADPH + trans,cis,cis,cis,cis-2,12,15,18,21-tetracosapentaenoyl-CoA <-> 12,15,18,21-tetracosatetraenoyl-CoA + NADP+ | endoplasmic reticulum | - | ELOVL1 | 10970790
MAR03404 | (5Z,8Z,11Z,14Z,17Z)-eicosapentaenoyl-CoA + H+ + malonyl-CoA -> CO2 + CoA + 3-oxo-docosa-7,10,13,16,19-all-cis-pentaenoyl-CoA | endoplasmic reticulum | 1.2.1.48 | ELOVL5 or ELOVL1 or ELOVL6 or ELOVL2 | 10970790
MAR03405 | H+ + NADPH + 3-oxo-docosa-7,10,13,16,19-all-cis-pentaenoyl-CoA <-> NADP+ + 3(S)-hydroxy-docosa-7,10,13,16,19-all-cis-pentaenoyl-CoA | endoplasmic reticulum | 6.2.1.24 | ELOVL1 | 10970790
MAR03410 | 3(S)-hydroxy-docosa-7,10,13,16,19-all-cis-pentaenoyl-CoA <-> H2O + 2-trans-7,10,13,16,19-all-cis-docosahexaenoyl-CoA | endoplasmic reticulum | 1.2.1.48 | ELOVL1 | 10970790
MAR03403 | H+ + NADPH + 2-trans-7,10,13,16,19-all-cis-docosahexaenoyl-CoA <-> (7Z,10Z,13Z,16Z,19Z)-docosapentaenoyl-CoA + NADP+ | endoplasmic reticulum | 1.14.11.18 | ELOVL1 | 10970790
MAR03415 | (7Z,10Z,13Z,16Z,19Z)-docosapentaenoyl-CoA + H+ + malonyl-CoA -> CO2 + CoA + 3-oxo-all-cis-6,9,12,15,18-tetracosapentaenoyl-CoA | endoplasmic reticulum | 1.1.1.35 | ELOVL5 or ELOVL1 or ELOVL6 or ELOVL2 | 10970790
MAR03417 | H+ + NADPH + 3-oxo-all-cis-6,9,12,15,18-tetracosapentaenoyl-CoA <-> NADP+ + 3(S)-hydroxy-tetracosa-9,12,15,18,21-all-cis-pentaenoyl-CoA | endoplasmic reticulum | 1.3.3.6 | ELOVL1 | 10970790
MAR03418 | 3(S)-hydroxy-tetracosa-9,12,15,18,21-all-cis-pentaenoyl-CoA <-> H2O + 2-trans-9,12,15,18,21-all-cis-tetracosahexaenoyl-CoA | endoplasmic reticulum | 4.2.1.17 | ELOVL1 | 10970790
MAR03412 | H+ + NADPH + 2-trans-9,12,15,18,21-all-cis-tetracosahexaenoyl-CoA <-> NADP+ + Tetracosa-9,12,15,18,21-All-Cis-Pentaenoyl Coenzyme A | endoplasmic reticulum | - | ELOVL1 | 10970790
MAR03437 | (4Z,7Z,10Z,13Z,16Z,19Z)-docosahexaenoyl-CoA + 3 H+ + NADPH <-> (7Z,10Z,13Z,16Z)-docosatetraenoyl-CoA + NADP+ | cytosol | - | - | 10970790
MAR03439 | (7Z,10Z,13Z,16Z)-docosatetraenoyl-CoA + malonyl-CoA -> CO2 + CoA + H+ + 3-oxo-all-cis-6,9,12,15,18-tetracosapentaenoyl-CoA | cytosol | - | ELOVL5 or ELOVL4 or ELOVL6 or ELOVL2 | 10970790
MAR03438 | (4Z,7Z,10Z,13Z,16Z,19Z)-docosahexaenoyl-CoA + 3 H+ + NADPH <-> (7Z,10Z,13Z,16Z)-docosatetraenoyl-CoA + NADP+ | endoplasmic reticulum | - | ELOVL1 | 10970790
MAR03440 | (7Z,10Z,13Z,16Z)-docosatetraenoyl-CoA + malonyl-CoA -> CO2 + CoA + H+ + 3-oxo-all-cis-6,9,12,15,18-tetracosapentaenoyl-CoA | endoplasmic reticulum | 1.1.1.50 | ELOVL5 or ELOVL1 or ELOVL6 or ELOVL2 | 10970790
MAR03443 | arachidonyl-CoA + H+ + malonyl-CoA -> CO2 + CoA + 3-oxo-docosa-7,10,13,16-all-cis-tetraenoyl-CoA | endoplasmic reticulum | 1.1.1.145 | ELOVL5 or ELOVL1 or ELOVL6 or ELOVL2 | 10970790
MAR03451 | H+ + NADPH + 3-oxo-docosa-7,10,13,16-all-cis-tetraenoyl-CoA <-> NADP+ + 3(S)-hydroxy-docosa-7,10,13,16-all-cis-tetraenoyl-CoA | endoplasmic reticulum | - | ELOVL1 | 10970790
MAR03465 | 3(S)-hydroxy-docosa-7,10,13,16-all-cis-tetraenoyl-CoA <-> H2O + (2E,7Z,10Z,13Z,16Z)-docosapentaenoyl-CoA | endoplasmic reticulum | - | ELOVL1 | 10970790
MAR03485 | H+ + linoleoyl-CoA + malonyl-CoA -> CO2 + CoA + 3-oxoeicosa-cis,cis-11,14-dienoyl-CoA | endoplasmic reticulum | - | ELOVL5 or ELOVL1 or ELOVL6 or ELOVL2 | 10970790
MAR03487 | H+ + NADPH + 3-oxoeicosa-cis,cis-11,14-dienoyl-CoA <-> NADP+ + (3S)-hydroxy-eicosa-cis,cis-11,14-dienoyl-CoA | endoplasmic reticulum | - | ELOVL1 | 10970790
MAR03490 | (3S)-hydroxy-eicosa-cis,cis-11,14-dienoyl-CoA <-> H2O + trans,cis,cis-2,11,14-eicosatrienoyl-CoA | endoplasmic reticulum | - | ELOVL1 | 10970790
MAR03492 | H+ + NADPH + trans,cis,cis-2,11,14-eicosatrienoyl-CoA <-> (11Z,14Z)-eicosadienoyl-CoA + NADP+ | endoplasmic reticulum | - | ELOVL1 | 10970790
Enoyl Coenzyme A Hydratase | 3alpha,7alpha,12alpha-trihydroxy-5beta-cholest-24-enoyl-CoA + H2O <-> 24(R),25(R)-Varanoyl Coenzyme A | peroxisome | 4.2.1.17 | EHHADH | 10709654
3-Hydroxyacyl Coenzyme A Dehydrogenase | NAD+ + 24(R),25(R)-Varanoyl Coenzyme A <-> 3alpha,7alpha,12alpha-trihydroxy-5beta-24-oxocholestanoyl-CoA + H+ + NADH | peroxisome | 1.1.1.35 | EHHADH or HSD17B4 | 10709654
3-Hydroxyacyl Coenzyme A Dehydrogenase | NAD+ + 24(R),25(R)-Varanoyl Coenzyme A <-> H+ + NADH + 24-Oxo-25(R)-Trihydroxycoprostanoyl Coenzyme A | cytosol | 1.1.1.35 | - | 10709654
Acyl Coenzyme A Oxidase | FAD + Cis-6-Dodecenoyl Coenzyme A -> FADH2 + trans,cis-lauro-2,6-dienoyl-CoA | peroxisome | 1.3.3.6 | ACOX3 or ACOX1 or ACOX2 | 11356164, 7775433
Acyl Coenzyme A Oxidase | 4-cis-decenoyl-CoA + O2 -> 2-trans-4-cis-decadienoyl-CoA + H2O2 | mitochondria | 1.3.3.6 | ACOX1 | 11356164, 7775433
Reduction (C10:2->C10:1), Mitochondrial | 2-trans-4-cis-decadienoyl-CoA + H+ + NADPH -> NADP+ + trans-3-decenoyl-CoA | mitochondria | - | DECR1 | 7818482
Transport of 2-Methylcrotonoyl Coenzyme A into Cytosol | tiglyl-CoA [mitochondria] <-> tiglyl-CoA [cytosol] | several | - | DBI | 20511713, 11859412, 16908521, 8001684
Transport of (R)-3-Hydroxybutanoyl Coenzyme A into Cytosol | (R)-3-hydroxybutanoyl-CoA [mitochondria] <-> (R)-3-hydroxybutanoyl-CoA [cytosol] | several | - | DBI | 20511713, 11859412, 16908521, 8001684
Transport of Decanoate (N-C10:0) into the E.R. by Diffusion | decanoic acid [cytosol] <-> decanoic acid [endoplasmic reticulum] | several | - | - | 20086080, 16829065, 19801636, 10446294
Fatty Acid Omega Oxidation (Mc10->W-Ohmc10), Endoplasmatic Reticulum | H+ + NADPH + O2 + decanoic acid -> H2O + NADP+ + W-Hydroxydecanoicacid | endoplasmic reticulum | - | CYP4F2 and CYP4F3 | 8596483
Transport of W-Hydroxydecanoic Acid by Diffusion | W-Hydroxydecanoicacid [endoplasmic reticulum] <-> W-Hydroxydecanoicacid [cytosol] | several | - | - | 10331655, 11478366
Fatty Acid Omega Oxidation (W-Ohmc10->Dc10) | H2O + 2 NAD+ + W-Hydroxydecanoicacid -> 3 H+ + 2 NADH + Sebacicacid | cytosol | - | ALDH3A2 and ADH5 | -
Activation of Sebacic Acidd | ATP + CoA + Sebacicacid -> AMP + PPi + Sebacoyl Coenzyme A | cytosol | - | - | 16103133
Transport of Sebacic Acid into Cytosol (Diffusion) | Sebacicacid [peroxisome] <-> Sebacicacid [cytosol] | several | - | - | 20086080, 16829065, 19801636, 10446294
Absorption Or Uptake of 13-Docosenoic Acid into Cells | ATP [cytosol] + cis-erucic acid [extracellular] + CoA [cytosol] -> AMP [cytosol] + PPi [cytosol] + 13-Docosenoyl Coenzyme A [cytosol] | several | - | SLC27A5 or SLC27A6 or SLC27A1 or SLC27A2 or SLC27A3 or SLC27A4 | 16868315, 17901542, 16357361, 17495600
Transport of Docosanoic Acid by Diffusion | behenic acid [cytosol] <-> behenic acid [endoplasmic reticulum] | several | - | - | 10331655, 11478365
Fatty Acid Omega Oxidation by Hydroxylases (C22->C22Dc), Endoplasmatic Reticulum | behenic acid + 2 H+ + 3 NADPH + 3 O2 -> 4 H2O + 3 NADP+ + Docosanedioicacid | endoplasmic reticulum | - | CYP4F2 and CYP4F3 | 15716582, 19783438
Transport of Docosanedioic Acid by Diffusion | Docosanedioicacid [endoplasmic reticulum] <-> Docosanedioicacid [cytosol] | several | - | - | 10331655, 11478366
Excretion of Docosanedioic Acid | Docosanedioicacid [cytosol] <-> Docosanedioicacid [extracellular] | several | - | - | 15716582
Fatty Acid Omega Oxidation (C22->W-Ohc22), Endoplasmatic Reticulum | behenic acid + NADPH + O2 -> H2O + NADP+ + W-Hydroxydocosanoicacid | endoplasmic reticulum | - | CYP4F2 and CYP4F3 | 15716582, 19783438
Transport of W-Hydroxydocosanoic Acid by Diffusion | W-Hydroxydocosanoicacid [endoplasmic reticulum] <-> W-Hydroxydocosanoicacid [cytosol] | several | - | - | 10331655, 11478366
Fatty Acid Omega Oxidation (W-Ohc22->C22Dc) | H2O + 2 NAD+ + W-Hydroxydocosanoicacid -> 2 H+ + 2 NADH + Docosanedioicacid | cytosol | - | ALDH3A2 and ADH5 | 15716582
Fatty Acid Beta Oxidation (C10:1->C8:0), Peroxisomal | (2E)-decenoyl-CoA + CoA + H2O + NAD+ -> acetyl-CoA + H+ + NADH + octanoyl-CoA | peroxisome | - | ACAA1 and EHHADH and HSD17B4 | 20558530
Fatty Acid Beta Xoidation (C12:1->C10), Peroxisomal | (2E)-dodecenoyl-CoA + CoA + H2O + NAD+ -> acetyl-CoA + decanoyl-CoA + H+ + NADH | peroxisome | - | ACAA1 and EHHADH and HSD17B4 | 10709653, 11296696, 11330072, 16766224
Fatty Acid Omega Oxidation (C16->W-Ohc16), Endoplasmatic Reticulum | H+ + NADPH + O2 + palmitate -> H2O + NADP+ + 16-hydroxyhexadecanoic acid | endoplasmic reticulum | - | CYP4F2 and CYP4F3 | 4703570, 9827430, 15060085
Transport of W-Hydroxypalmitic Acid by Diffusion | 16-hydroxyhexadecanoic acid [endoplasmic reticulum] <-> 16-hydroxyhexadecanoic acid [cytosol] | several | - | - | 10331655, 11478366
Fatty Acid Omega Oxidation (W-Ohc16->C16Dc) | 16-hydroxyhexadecanoic acid + H2O + 2 NAD+ -> 3 H+ + 2 NADH + Hexadecanediocacid | cytosol | - | ALDH3A2 and ADH5 | 15060085, 4062873
Transport of Hexadecanedioc Acid by Diffusion | Hexadecanediocacid [cytosol] <-> Hexadecanediocacid [endoplasmic reticulum] | several | - | - | 10331655, 11478366
Fatty Acid Activation (C16Dc), Endoplasmatic Reticulum | ATP + CoA + Hexadecanediocacid -> AMP + PPi + Hexadecanedioyl Coenzyme A | endoplasmic reticulum | - | ACSL5 | 15060085, 4062873
Transport of Hexadecanedioyl Coa | Hexadecanedioyl Coenzyme A [endoplasmic reticulum] <-> Hexadecanedioyl Coenzyme A [cytosol] | several | - | DBI | 20511713, 11859412, 16908521, 8001684
Transport of Hexadecanedioyl Coa | Hexadecanedioyl Coenzyme A [endoplasmic reticulum] -> Hexadecanedioyl Coenzyme A [peroxisome] | several | - | DBI | 20511713, 11859412, 16908521, 8001684
Fatty Acid Beta Oxidation (C16Dc->C14Dc), Peroxisomal | CoA + FAD + H2O + NAD+ + Hexadecanedioyl Coenzyme A -> acetyl-CoA + FADH2 + H+ + NADH + Tetradecanedioyl Coenzyme A | peroxisome | - | ACAA1 and EHHADH and HSD17B4 and ACOX1 | 15060085, 9827430
Fatty Acid Beta Oxidation (C14Dc->C12Dc), Peroxisomal | CoA + FAD + H2O + NAD+ + Tetradecanedioyl Coenzyme A -> acetyl-CoA + FADH2 + H+ + NADH + Dodecanedioyl Coenzyme A | peroxisome | - | ACAA1 and EHHADH and HSD17B4 and ACOX1 | 15060085, 9827430, 12651823
Thioesterification of Dodecanedioyl Coenzyme A for Release into Cytosol | H2O + Dodecanedioyl Coenzyme A -> CoA + H+ + Dodecanedioic Acid | peroxisome | - | ACOT8 | 15007068, 18538142, 16141203
Transport of Dodecanedioic Acid by Diffusion | Dodecanedioic Acid [peroxisome] <-> Dodecanedioic Acid [cytosol] | several | - | - | 20086080, 16829065, 19801636, 10446294
Activation of Dodecanedioic Acid | ATP + CoA + Dodecanedioic Acid -> AMP + PPi + Dodecanedioyl Coenzyme A | cytosol | - | - | 16103133
Fatty Acid Beta Oxidation (C12Dc->C10Dc), Peroxisomal | CoA + FAD + H2O + NAD+ + Dodecanedioyl Coenzyme A -> acetyl-CoA + FADH2 + H+ + NADH + Sebacoyl Coenzyme A | peroxisome | - | ACAA1 and EHHADH and HSD17B4 and ACOX1 | 15060085, 9827430, 20543534
Fatty Acid Beta Oxidation (C10Dc->C8Dc) | CoA + FAD + H2O + NAD+ + Sebacoyl Coenzyme A -> acetyl-CoA + FADH2 + H+ + NADH + Suberyl Coenzyme A | peroxisome | - | ACAA1 and EHHADH and HSD17B4 and ACOX1 | 15060085, 9827430
Fatty Acid Beta Oxidation (C8Dc->C6Dc), Peroxisomal | CoA + FAD + H2O + NAD+ + Suberyl Coenzyme A -> acetyl-CoA + FADH2 + H+ + NADH + Adipoyl Coenzyme A | peroxisome | - | ACAA1 and EHHADH and HSD17B4 and ACOX1 | 15060085, 9827430
Production of Adipoyl Carnitine | L-carnitine + Adipoyl Coenzyme A <-> CoA + Adipoyl Carnitine | peroxisome | - | CROT | 15060085, 18264800, 20560540
Thioesterification of Adipoyl Coenzyme A for Release into Cytosol | H2O + Adipoyl Coenzyme A -> CoA + H+ + Adipic Acid | peroxisome | - | ACOT8 | 15007068, 18538142, 16141203
Transport into Cytosol (Diffusion) | Adipic Acid [peroxisome] <-> Adipic Acid [cytosol] | several | - | - | 20086080, 16829065, 19801636, 10446294
Activation of Adipic Acid for Formation of Adipoyl Carnitine | ATP + CoA + Adipic Acid -> AMP + PPi + Adipoyl Coenzyme A | cytosol | - | - | 16103133
Fatty Acid Beta Oxidation (C6Dc->C4Dc), Peroxisomal | CoA + FAD + H2O + NAD+ + Adipoyl Coenzyme A -> acetyl-CoA + FADH2 + H+ + NADH + succinyl-CoA | peroxisome | - | ACAA1 and EHHADH and HSD17B4 and ACOX1 | 15060085, 9827430
Production of Succinyl Carnitine | L-carnitine + succinyl-CoA <-> CoA + Succinyl Carnitine | peroxisome | - | CROT | 15060085, 18264800, 20560540
Thioesterification of Succinyl Coenzyme A for Release into Cytosol | H2O + succinyl-CoA -> CoA + H+ + succinate | peroxisome | - | ACOT8 or ACOT4 | 15007068, 18538142, 16141203
Formation of 3-Hydroxy-Adipoyl Coa | FAD + H2O + Adipoyl Coenzyme A -> FADH2 + 3-Hydroxy-Adipoyl Coenzyme A | peroxisome | 1.3.3.6, 4.2.1.17 | (EHHADH and ACOX1) or (ECH1 and ACOX1) | 2739576
Formation of 3-Hydroxy-Adipate | H2O + 3-Hydroxy-Adipoyl Coenzyme A -> CoA + H+ + 3-Hydroxy-Adipate | peroxisome | - | - | 2739576
Thioesterification of Suberyl Coenzyme A for Release into Cytosol | H2O + Suberyl Coenzyme A -> CoA + H+ + Suberic Acid | peroxisome | - | ACOT8 | 15007068, 18538142, 16141203
Transport of Suberic Acid into Cytosol (Diffusion) | Suberic Acid [peroxisome] <-> Suberic Acid [cytosol] | several | - | - | 20086080, 16829065, 19801636, 10446294
Activation of Suberic Acid for Formation of Suberyl Carnitine | ATP + CoA + Suberic Acid -> AMP + PPi + Suberyl Coenzyme A | cytosol | - | - | 16103133
Production of Suberyl Carnitine | L-carnitine + Suberyl Coenzyme A <-> CoA + Suberyl Carnitine | peroxisome | - | CROT | 15060085, 18264800, 20560540
Formation of 3-Hydoxy-Suberyl Coa | FAD + H2O + Suberyl Coenzyme A -> FADH2 + 3-Hydoxy-Suberyl Coenzyme A | peroxisome | 1.3.3.6, 4.2.1.17 | (EHHADH and ACOX1) or (ECH1 and ACOX1) | -
Formation of 3-Hydoxy-Suberic Acid | H2O + 3-Hydoxy-Suberyl Coenzyme A -> CoA + H+ + 3-Hydoxy-Suberic Acid | peroxisome | - | - | -
Production of Sebacoyl Carnitine | L-carnitine + Sebacoyl Coenzyme A <-> CoA + Sebacoyl Carnitine | peroxisome | - | CROT | 15060085, 18264800, 20560540
Thioesterification of Sebacoylcoa for Release into Cytosol | H2O + Sebacoyl Coenzyme A -> CoA + H+ + Sebacicacid | peroxisome | - | ACOT8 | 15007068, 18538142, 16141203
Formation of 3-Hydroxy-Sebacoyl Coa | FAD + H2O + Sebacoyl Coenzyme A -> FADH2 + 3-Hydroxy-Sebacoyl Coenzyme A | peroxisome | 1.3.3.6, 4.2.1.17 | (EHHADH and ACOX1) or (ECH1 and ACOX1) | 8295400, 14708889, 1444166
Formation of 3-Hydroxy-Sebacic Acid | H2O + 3-Hydroxy-Sebacoyl Coenzyme A -> CoA + H+ + 3-Hydroxy-Sebacic Acid | peroxisome | - | - | 8295400, 14708889, 1444166
Production of Dodecanedioyl Carnitine | L-carnitine + Dodecanedioyl Coenzyme A <-> CoA + Dodecanedioyl Carnitine | peroxisome | - | CROT | 15060085, 18264800, 20560540
Fatty Acid Beta Oxidation (C17->C15), Mitochondrial | CoA + FAD + H2O + heptadecanoyl-CoA + NAD+ -> acetyl-CoA + FADH2 + H+ + NADH + pentadecanoyl-CoA | mitochondria | - | ACADVL and HADHA and HADHB | 18391478
Beta Oxidation of Long Chain Fatty Acid (Odd Chain) | 6 CoA + 6 FAD + 6 H2O + 6 NAD+ + pentadecanoyl-CoA -> 6 acetyl-CoA + 6 FADH2 + 6 H+ + 6 NADH + propanoyl-CoA | mitochondria | 1.3.99.3 | ACADM or ACADS | 2565344
Fatty Acid Beta Oxidation (C15->C13), Mitochondrial | CoA + FAD + H2O + NAD+ + pentadecanoyl-CoA -> acetyl-CoA + FADH2 + H+ + NADH + tridecanoyl-CoA | mitochondria | - | ACADVL and HADHA and HADHB | 18391478
Fatty Acid Beta Oxidation (C13->C11), Mitochondrial | CoA + FAD + H2O + NAD+ + tridecanoyl-CoA -> acetyl-CoA + FADH2 + H+ + NADH + undecanoyl-CoA | mitochondria | - | ACADVL and HADHA and HADHB | 18391478
Fatty Acid Beta Oxidation (C11->C9), Mitochondrial | CoA + FAD + H2O + NAD+ + undecanoyl-CoA -> acetyl-CoA + FADH2 + H+ + NADH + nonanoyl-CoA | mitochondria | - | ACADM and ECHS1 and HADH and ACAA2 | 18391478
Fatty Acid Beta Oxidation (C9->C7), Mitochondrial | CoA + FAD + H2O + NAD+ + nonanoyl-CoA -> acetyl-CoA + FADH2 + H+ + heptanoyl-CoA + NADH | mitochondria | - | ACADM and ECHS1 and HADH and ACAA2 | 18391478
Fatty Acid Beta Oxidation (C7->C5), Mitochondrial | CoA + FAD + H2O + heptanoyl-CoA + NAD+ -> acetyl-CoA + FADH2 + H+ + NADH + pentanoyl-CoA | mitochondria | - | ACADM and ECHS1 and HADH and ACAA2 | 18391478
Fatty Acid Beta Oxidation (C5->C3), Mitochondrial | CoA + FAD + H2O + NAD+ + pentanoyl-CoA -> acetyl-CoA + FADH2 + H+ + NADH + propanoyl-CoA | mitochondria | - | ACADS and ECHS1 and HADH and ACAA2 | 10200137
Fatty Acid Beta Oxidation (C22:5->C22:6), Mitochondrial | (4Z,7Z,10Z,13Z,16Z)-docosapentaenoyl-CoA + FAD -> FADH2 + 2,4,7,10,13,16-Docosahexenoyl Coenzyme A | mitochondria | - | ACADVL | 17374501
Fatty Acid Beta Oxidation (C22:6->C22:5), Mitochondrial | H+ + NADPH + 2,4,7,10,13,16-Docosahexenoyl Coenzyme A -> NADP+ + 3,7,10,13,16-Docosapentenoyl Coenzyme A | mitochondria | - | DECR1 | 7818482
Isomerization (C22:5), Mitochondrial | 3,7,10,13,16-Docosapentenoyl Coenzyme A -> 2,7,10,13,16-Docosapentenoyl Coenzyme A | mitochondria | - | ECI1 | 15351645
Fatty Acid Beta Oxidation (C22:5->C20:4), Mitochondrial | CoA + H2O + NAD+ + 2,7,10,13,16-Docosapentenoyl Coenzyme A -> acetyl-CoA + H+ + NADH + 5,8,11,14-Eicosatetraenoyl Coenzyme A | mitochondria | - | HADHA and HADHB | 20195903, 20490924, 17143551
Fatty Acid Beta Oxidation (C20:4->C18:4), Mitochondrial | CoA + FAD + H2O + NAD+ + 5,8,11,14-Eicosatetraenoyl Coenzyme A -> acetyl-CoA + FADH2 + H+ + NADH + 3,6,9,12-Octadecatetraenoyl Coenzyme A | mitochondria | - | ACADVL and HADHA and HADHB | 20195903, 20490924, 17143551
Isomerization of (C18:4), Mitochondrial | 3,6,9,12-Octadecatetraenoyl Coenzyme A -> 2,6,9,12-Octadecatetraenoyl Coenzyme A | mitochondria | - | ECI1 | 15351645
Fatty Acid Beta Oxidation (C18:4->C16:3), Mitochondrial | CoA + H2O + NAD+ + 2,6,9,12-Octadecatetraenoyl Coenzyme A -> (4Z,7Z,10Z)-hexadecatrienoyl-CoA + acetyl-CoA + H+ + NADH | mitochondria | - | HADHA and HADHB | 20195903, 20490924, 17143551
Fatty Acid Beta Oxidation (C22:6->C22:7), Mitochondrial | (4Z,7Z,10Z,13Z,16Z,19Z)-docosahexaenoyl-CoA + FAD -> FADH2 + 2,4,7,10,13,16,19-Docosaheptenoyl Coenzyme A | mitochondria | - | ACADVL | 17374501
Fatty Acid Beta Oxidation (C22:7->C22:6), Mitochondrial | H+ + NADPH + 2,4,7,10,13,16,19-Docosaheptenoyl Coenzyme A -> NADP+ + 3,7,10,13,16,19-Docosahexenoyl Coenzyme A | mitochondria | - | DECR1 | 7818482
Isomerization (C22:6), Mitochondrial | 3,7,10,13,16,19-Docosahexenoyl Coenzyme A -> 2,7,10,13,16,19-Docosahexenoyl Coenzyme A | mitochondria | - | ECI1 | 15351645
Fatty Acid Beta Oxidation (C22:6->C20:5), Mitochondrial | CoA + H2O + NAD+ + 2,7,10,13,16,19-Docosahexenoyl Coenzyme A -> acetyl-CoA + H+ + NADH + 5,8,11,14,17-Eicosapentenoyl Coenzyme A | mitochondria | - | ACADVL and HADHA and HADHB | 20195903, 20490924, 17143551
Fatty Acid Beta Oxidation (C20:5->C18:5), Mitochondrial | CoA + FAD + H2O + NAD+ + 5,8,11,14,17-Eicosapentenoyl Coenzyme A -> acetyl-CoA + FADH2 + H+ + NADH + 3,6,9,12,15-Octadecapentenoyl Coenzyme A | mitochondria | - | ACADVL and HADHA and HADHB | 20195903, 20490924, 17143551
Isomerization (C18:5), Mitochondrial | 3,6,9,12,15-Octadecapentenoyl Coenzyme A -> 2,6,9,12,15-Octadecapentenoyl Coenzyme A | mitochondria | - | ECI1 | 15351645
Fatty Acid Beta Oxidation (C18:5->C16:4), Mitochondrial | CoA + H2O + NAD+ + 2,6,9,12,15-Octadecapentenoyl Coenzyme A -> acetyl-CoA + H+ + NADH + 4,7,10,13-Hexadecatetraenoyl Coenzyme A | mitochondria | - | ACADVL and HADHA and HADHB | 20195903, 20490924, 17143551
Hydrolysis of 5, 8, 11, 14, 17-Eicosapentenoylcoa to 5, 8, 11, 14, 17-Eicosapentenoic Acid | H2O + 5,8,11,14,17-Eicosapentenoyl Coenzyme A -> CoA + H+ + 5,8,11,14,17-Eicosapentenoic Acid | mitochondria | 3.1.2.2 | ACOT7 or ACOT8 or ACOT13 or ACOT2 | 11755680
Fatty Acid Beta Oxidation (C24:1->C22:1), Peroxisomal | (15Z)-tetracosenoyl-CoA + CoA + FAD + H2O + NAD+ -> acetyl-CoA + FADH2 + H+ + NADH + 13-Docosenoyl Coenzyme A | peroxisome | - | ACAA1 and EHHADH and HSD17B4 and ACOX1 | 20626744
Fatty Acid Beta Oxidation (C22:1->C20:1), Peroxisomal | CoA + FAD + H2O + NAD+ + 13-Docosenoyl Coenzyme A -> acetyl-CoA + FADH2 + H+ + NADH + 11-Eicosenoyl Coenzyme A | peroxisome | - | ACAA1 and EHHADH and HSD17B4 and ACOX1 | 20626744
Fatty Acid Beta Xoidation (C20:1->C18:1), Peroxisomal | CoA + FAD + H2O + NAD+ + 11-Eicosenoyl Coenzyme A -> acetyl-CoA + FADH2 + H+ + NADH + 9-Octadecenoyl Coenzyme A | peroxisome | - | ACAA1 and EHHADH and HSD17B4 and ACOX1 | 20626744, 3821403
Fatty Acid Beta Xoidation (C18:1->C16:1), Peroxisomal | CoA + FAD + H2O + NAD+ + 9-Octadecenoyl Coenzyme A -> 7-hexadecenoyl-CoA + acetyl-CoA + FADH2 + H+ + NADH | peroxisome | - | ACAA1 and EHHADH and HSD17B4 and ACOX1 | 10709653, 11296696, 11330072, 16766224, 3821403
Fatty Acid Beta Xoidation (C16:1->C14:1), Peroxisomal | 7-hexadecenoyl-CoA + CoA + FAD + H2O + NAD+ -> 5-tetradecenoyl-CoA + acetyl-CoA + FADH2 + H+ + NADH | peroxisome | - | ACAA1 and EHHADH and HSD17B4 and ACOX1 | 10709653, 11296696, 11330072, 16766224
Fatty Acid Beta Xoidation (C14:1->C12:1), Peroxisomal | 5-tetradecenoyl-CoA + CoA + FAD + H2O + NAD+ -> (3Z)-dodecenoyl-CoA + acetyl-CoA + FADH2 + H+ + NADH | peroxisome | - | ACAA1 and EHHADH and HSD17B4 and ACOX1 | 10709653, 11296696, 11330072, 16766224
Fatty Acid Beta Oxidation (C5->C5Oh), Mitochondrial | 3-methylcrotonyl-CoA + H2O -> 3-Hydroxyisovaleryl Coenzyme A | mitochondria | - | AUH | 8582058
Transport of 3-Hydroxyisovalerylcoa from Mitochondria into the Cytosol | 3-Hydroxyisovaleryl Coenzyme A [mitochondria] <-> 3-Hydroxyisovaleryl Coenzyme A [cytosol] | several | - | DBI | 20511713, 11859412, 16908521, 8001684
Fatty Acid Beta Oxidation (C9Br->C7Br), Mitochondrial | CoA + FAD + H2O + NAD+ + 4,8-Dimethylnonanoyl Coenzyme A -> acetyl-CoA + FADH2 + H+ + NADH + 2,6-Dimethyl Heptanoyl Coenzyme A | mitochondria | - | - | 9469587, 9714723, 11591435
Fatty Acid Beta Oxidation Trans (C18:2->C16:2), Mitochondrial | (6Z,9Z)-octadecadienoyl-CoA + CoA + FAD + H2O + NAD+ -> acetyl-CoA + FADH2 + H+ + NADH + Trans7,10-Hexadecadienoyl Coenzyme A | mitochondria | - | ACADVL and HADHA and HADHB | 20195903, 20490924, 17143551
Fatty Acid Beta Oxidation (C16:2->C16:2Oh), Mitochondrial | FAD + H2O + Trans7,10-Hexadecadienoyl Coenzyme A -> FADH2 + 3-Hydroxy Trans7,10-Hexadecadienoyl Coenzyme A | mitochondria | - | ACADVL and HADHA | 21281499
Transport of 3-Hydroxy Trans7, 10-Hexadecadienoylcoa from Mitochondria into Cytosol | 3-Hydroxy Trans7,10-Hexadecadienoyl Coenzyme A [mitochondria] <-> 3-Hydroxy Trans7,10-Hexadecadienoyl Coenzyme A [cytosol] | several | - | DBI | 20511713, 11859412, 16908521, 8001684
Fatty Acid Beta Oxidation Trans (C16:2->C14:2), Mitochondrial | CoA + FAD + H2O + NAD+ + Trans7,10-Hexadecadienoyl Coenzyme A -> acetyl-CoA + FADH2 + H+ + NADH + Trans5,8Tetradecadienoyl Coenzyme A | mitochondria | - | ACADVL and HADHA and HADHB | 20195903, 20490924, 17143551
Fatty Acid Beta Oxidation (C14:2->C14:2Oh), Mitochondrial | FAD + H2O + Trans5,8Tetradecadienoyl Coenzyme A -> FADH2 + 3-Hydroxy Trans5,8Tetradecadienoyl Coenzyme A | mitochondria | - | ACADVL and HADHA | 21281499
Transport of 3-Hydroxytetradeca Dienoyl Coenzyme A from Mitochondria into Cytosol | 3-Hydroxy Trans5,8Tetradecadienoyl Coenzyme A [mitochondria] <-> 3-Hydroxy Trans5,8Tetradecadienoyl Coenzyme A [cytosol] | several | - | DBI | 20511713, 11859412, 16908521, 8001684
Fatty Acid Beta Oxidation Trans (C14:2->C12:2), Mitochondrial | CoA + FAD + H2O + NAD+ + Trans5,8Tetradecadienoyl Coenzyme A -> acetyl-CoA + FADH2 + H+ + NADH + Trans3,6Dodecadienoyl Coenzyme A | mitochondria | - | ACADVL and HADHA and HADHB | 20195903, 20490924, 17143551
Isomerization Trans (C12:2), Mitochondrial | Trans3,6Dodecadienoyl Coenzyme A -> Trans2,6Dodecadienoyl Coenzyme A | mitochondria | - | ECI1 | 15351645
Fatty Acid Beta Oxidation Trans (C12:2->C10:1), Mitochondrial | CoA + H2O + NAD+ + Trans2,6Dodecadienoyl Coenzyme A -> acetyl-CoA + H+ + NADH + Trans4Decenoyl Coenzyme A | mitochondria | - | ECHS1 and HADH and ACAA2 | 20195903, 20490924, 17143551
Fatty Acid Beta Oxidation Trans (C10:1->C10:2), Mitochondrial | FAD + Trans4Decenoyl Coenzyme A -> FADH2 + Cis2Trans4Decadienoyl Coenzyme A | mitochondria | - | ACADM | 15337167
Fatty Acid Beta Oxidation Trans (C10:2->C10:1), Mitochondrial | H+ + NADPH + Cis2Trans4Decadienoyl Coenzyme A -> NADP+ + trans-3-decenoyl-CoA | mitochondria | - | DECR1 | 7818482
Hydrolysis of Trans7, 10-Hexadecadienoylcoa to 7Z, 10Z-Hexadecadienoic Acid | H2O + Trans7,10-Hexadecadienoyl Coenzyme A -> CoA + H+ + 7Z,10Z-Hexadecadienoic Acid | mitochondria | 3.1.2.2 | ACOT7 or ACOT8 or ACOT13 or ACOT2 | 11755680
Transport of Glutaryl Coenzyme A from Mitochondria into Cytosol | glutaryl-CoA [mitochondria] <-> glutaryl-CoA [cytosol] | several | - | DBI | 20511713, 11859412, 16908521, 8001684
Transport of (S)-3-Hydroxydecanoyl Coenzyme A from Mitochondria into the Cytosol | (S)-hydroxydecanoyl-CoA [mitochondria] <-> (S)-hydroxydecanoyl-CoA [cytosol] | several | - | DBI | 20511713, 11859412, 16908521, 8001684
Transport of Isovaleryl Coenzyme A from Mitochondria into Cytosol | isovaleryl-CoA [mitochondria] -> isovaleryl-CoA [cytosol] | several | - | DBI | 20511713, 11859412, 16908521, 8001684
Uptake of Vaccenic Acid | ATP [cytosol] + cis-vaccenic acid [extracellular] + CoA [cytosol] -> AMP [cytosol] + PPi [cytosol] + 11-Octadecenoyl Coenzyme A [cytosol] | several | - | SLC27A5 or SLC27A6 or SLC27A1 or SLC27A2 or SLC27A3 or SLC27A4 | 16868315, 17901542, 16357361, 17495600
Activation of Succinate | ATP + CoA + succinate -> AMP + PPi + succinyl-CoA | cytosol | - | - | 16103133
Acylcoa Hydrolase, Cis, Cis-11, 14-Eicosadienoyl Coenzyme A | (11Z,14Z)-eicosadienoyl-CoA + H2O -> CoA + H+ + Cis,Cis-11,14-Eicosadienoic Acid | cytosol | 3.1.2.2 | - | -
Hydrolysis of Tetradecadienoyl Coenzyme A to Cis-5, 8-Tetradecadienoic Acid | H2O + Tetradecadienoyl Coenzyme A -> CoA + H+ + Cia-5,8, Tetradecadienoic Acid | cytosol | 3.1.2.2 | - | -
Hydrolysis of Fatty Acyl Coenzyme A (14:1) | H2O + Tetradecenoyl Coenzyme A (N-C14:1) -> (9E)-tetradecenoic acid + CoA + H+ | cytosol | - | ACOT1 | -
Hexanoyl-CoA hydrolase | H2O + hexanoyl-CoA -> CoA + H+ + hexanoic acid | cytosol | 3.1.2.2 | ACOT12 | 8371066
Formation of 5-Hydroxy-Hexanoate | H+ + hexanoic acid + NADPH + O2 -> H2O + NADP+ + 5-Hydroxyhexanoic Acid | cytosol | - | - | 8371066
Formation of 7-Hydroxy-Octanoate | H+ + NADPH + O2 + octanoic acid -> H2O + NADP+ + 7-Hydroxy-Octanoate | cytosol | - | - | 8799296, 2094705
Formation of Ethylmalonyl Coa | butyryl-CoA + CO2 -> H+ + Ethylmalonyl Coenzyme A | cytosol | - | - | 500826, 8283379, 22133302, 8725270
Formation of Ethylmalonic Acid | H2O + Ethylmalonyl Coenzyme A -> CoA + H+ + Ethylmalonic Acid | cytosol | - | - | 500826, 8283379, 22133302, 8725270
Formation of Methyl-Succinyl Coa | Ethylmalonyl Coenzyme A -> Methyl-Succinyl Coenzyme A | cytosol | 1.1.1.27 | - | 8799296, 2094705
Formation of Methyl-Succinate | H2O + Methyl-Succinyl Coenzyme A -> CoA + H+ + Methyl-Succinate | cytosol | - | - | 8799296, 2094705
Dehydrogenation of Heptadecanoyl Coa | FAD + heptadecanoyl-CoA -> FADH2 + Trans-Delta-2-Heptadecanoyl Coenzyme A | mitochondria | 1.3.8.8 | ACADL | -
Hydrolysis of Heptadecenoyl Coa | H2O + Trans-Delta-2-Heptadecanoyl Coenzyme A -> CoA + H+ + Trans-Delta-2-Heptadecanoic Acid | mitochondria | 3.1.2.2 | ACOT7 or ACOT8 or ACOT13 or ACOT2 | 11755680
Hydrolysis of Trans, Cis, Cis-2, 11, 14-Eicosatrienoyl Coenzyme A to Trans, Cis, Cis-2, 11, 14-Eicosatrienoic Acid | H2O + trans,cis,cis-2,11,14-eicosatrienoyl-CoA -> CoA + H+ + Trans,Cis,Cis-2,11,14-Eicosatrienoic Acid | cytosol | 3.1.2.2 | ACOT7 or ACOT13 or ACOT11 or ACOT1 | 11755680

Subsystem: Fatty acid oxidation